coenzyme M biosynthesis II in an organism or community that the file does not name
Subsystem of filtered-Reactions.tbl (DriesClose/Validation-PaRMMoSaHN), a genome-scale metabolic model of an organism or community that the file does not name. It holds 8 reactions and 4 genes.

reaction | equation | compartment | EC | gene rule | PMID
L-Aspartate:2-oxoglutarate aminotransferase | 2-Oxoglutarate + L-Aspartate <=> L-Glutamate + Oxaloacetate | cytosol | 2.6.1.1 | HFBJIN_21080 or HFBJIN_22180 | -
L-Phenylalanine:2-oxoglutarate aminotransferase | 2-Oxoglutarate + L-Phenylalanine <=> L-Glutamate + Phenylpyruvate | cytosol | 2.6.1.1, 2.6.1.57, 2.6.1.27 | HFBJIN_21080 or HFBJIN_22180 | -
L-Tyrosine:2-oxoglutarate aminotransferase | 2-Oxoglutarate + L-Tyrosine <=> L-Glutamate + p-hydroxyphenylpyruvate | cytosol | 2.6.1.1 | HFBJIN_21080 or HFBJIN_22180 | -
L-Cysteine:2-oxoglutarate aminotransferase | 2-Oxoglutarate + L-Cysteine <=> L-Glutamate + Mercaptopyruvate | cytosol | 2.6.1.1 | HFBJIN_21080 or HFBJIN_22180 | -
L-Cysteate:2-oxoglutarate aminotransferase | 2-Oxoglutarate + L-Cysteate <=> L-Glutamate + 3-Sulfopyruvate | cytosol | 2.6.1.1 | HFBJIN_21080 or HFBJIN_22180 | -
3-Sulfino-L-alanine:2-oxoglutarate aminotransferase | 2-Oxoglutarate + 3-Sulfinoalanine <=> L-Glutamate + 3-Sulfinopyruvate | cytosol | 2.6.1.1 | HFBJIN_21080 or HFBJIN_22180 | -
L-erythro-4-Hydroxyglutamate:2-oxoglutarate aminotransferase | 2-Oxoglutarate + (2S,4R)-2-amino-4-hydroxypentanedioate <=> L-Glutamate + (2R)-2-hydroxy-4-oxopentanedioate | cytosol | 2.6.1.1 | HFBJIN_21080 or HFBJIN_22180 | -
sulfopyruvate carboxy-lyase | H+ + 3-Sulfopyruvate => CO2 + Sulfoacetaldehyde | cytosol | 4.1.1.79 | HFBJIN_01280 or HFBJIN_13655 | -

Genes: HFBJIN_21080, HFBJIN_22180, HFBJIN_01280, HFBJIN_13655